Peroxisome - Pseudomonas aeruginosa B18
KEGG pathway sech04146
Organism: Pseudomonas aeruginosa B18 (Prokaryotes > Bacteria > other Gammaproteobacteria > Pseudomonas)
The steps and any description are KEGG's general ones. This genome's genes are matched to them by orthology.
Class: Cellular Processes > Transport and catabolism

Peroxisomes are essential organelles that play a key role in redox signalling and lipid homeostasis. They contribute to many crucial metabolic processes such as fatty acid oxidation, biosynthesis of ether lipids and free radical detoxification. The biogenesis of peroxisomes starts with the early peroxins PEX3, PEX16 and PEX19 and proceeds via several steps. The import of membrane proteins into peroxisomes needs PEX19 for recognition, targeting and insertion via docking at PEX3. Matrix proteins in the cytosol are recognized by peroxisomal targeting signals (PTS) and transported to the docking complex at the peroxisomal membrane. Peroxisomes' deficiencies lead to severe and often fatal inherited peroxisomal disorders (PD). PDs are usually classified in two groups. The first group is disorders of peroxisome biogenesis which include Zellweger syndrome, and the second group is single peroxisomal enzyme deficiencies.

Genes
  B18_25555: isocitrate dehydrogenase [K00031; EC 1.1.1.42]
  B18_25560: isocitrate dehydrogenase [K00031; EC 1.1.1.42]
  B18_28105: alkyldihydroxyacetonephosphate synthase [K00803; EC 2.5.1.26]
  B18_21955: hydroxymethylglutaryl-CoA lyase [K01640; EC 4.1.3.4]
  B18_17620: CoA transferase [K01796; EC 5.1.99.4]
  B18_19870: AMP-binding protein [K01897; EC 6.2.1.3]
  B18_29485: long-chain acyl-CoA synthetase [K01897; EC 6.2.1.3]
  B18_29490: long-chain acyl-CoA synthetase [K01897; EC 6.2.1.3]
  B18_20980: NAD+ diphosphatase [K03426; EC 3.6.1.22]
  B18_04325: catalase [K03781; EC 1.11.1.6]
  B18_12950: catalase [K03781; EC 1.11.1.6]
  B18_22660: catalase [K03781; EC 1.11.1.6]
  B18_13805: superoxide dismutase, Fe-Mn family [K04564; EC 1.15.1.1]
  B18_14525: superoxide dismutase, Fe-Mn family [K04564; EC 1.15.1.1]
